A KEGG organism pathway
Organism: Alpha proteobacterium HIMB59 (Prokaryotes > Bacteria > Alphaproteobacteria > unclassified Pelagibacteraceae)
Genes are placed on KEGG's reference pathway by orthology. The organism may not use every step.

## Genes
- HIMB59_00009570: UvrD/REP helicase [K03657; EC 5.6.2.4]
- HIMB59_00001190: exonuclease family protein,Exonuclease [K01141; EC 3.1.11.1]
- HIMB59_00007450: exodeoxyribonuclease VII, large subunit [K03601; EC 3.1.11.6]
- HIMB59_00009750: exodeoxyribonuclease VII, small subunit [K03602; EC 3.1.11.6]
- HIMB59_00013930: DHHA1 domain-containing protein,DHH family protein [K07462; EC 3.1.-.-]
- HIMB59_00011010: single stranded DNA-binding protein [K03111]
- HIMB59_00012610: DNA-directed DNA polymerase III PolC [K02337; EC 2.7.7.7]
- HIMB59_00004930: DNA polymerase III, beta subunit [K02338; EC 2.7.7.7]
- HIMB59_00002300: DNA polymerase III, subunit gamma/tau [K02343; EC 2.7.7.7]
- HIMB59_00011590: hypothetical protein [K02341; EC 2.7.7.7]
- HIMB59_00003800: DNA polymerase III, epsilon subunit [K02342; EC 2.7.7.7]
- HIMB59_00010670: Exonuclease [K02342; EC 2.7.7.7]
- HIMB59_00009590: DNA ligase (NAD+) [K01972; EC 6.5.1.2]

The pathway described above: Mismatch repair - Alpha proteobacterium HIMB59
KEGG pathway apc03430
Class: Genetic Information Processing > Replication and repair

DNA mismatch repair (MMR) is a highly conserved biological pathway that plays a key role in maintaining genomic stability. MMR corrects DNA mismatches generated during DNA replication, thereby preventing mutations from becoming permanent in dividing cells. MMR also suppresses homologous recombination and was recently shown to play a role in DNA damage signaling. Defects in MMR are associated with genome-wide instability, predisposition to certain types of cancer including HNPCC, resistance to certain chemotherapeutic agents, and abnormalities in meiosis and sterility in mammalian systems. The Escherichia coli MMR pathway has been extensively studied and is well characterized. In E. coli, the mismatch-activated MutS-MutL-ATP complex licenses MutH to incise the nearest unmethylated GATC sequence. UvrD and an exonuclease generate a gap. This gap is filled by pol III and DNA ligase. The GATC sites are then methylated by Dam. Several human MMR proteins have been identified based on their homology to E. coli MMR proteins. These include human homologs of MutS and MutL. Although E. coli MutS and MutL proteins are homodimers, human MutS and MutL homologs are heterodimers. The role of hemimethylated dGATC sites as a signal for strand discrimination is not conserved from E. coli to human. Human MMR is presumed to be nick-directed in vivo, and is thought to discriminate daughter and template strands using a strand-specific nick.
